A KEGG organism pathway
Organism: Enterobacter bugandensis (Prokaryotes > Bacteria > Enterobacteria > Enterobacter) (part 2 of 2)
The steps and any description are KEGG's general ones. This genome's genes are matched to them by orthology.

[Further reactions]
L-Glutamate <=> L-Glutamine. 2 L-Glutamate + NADP+ <=> L-Glutamine + 2-Oxoglutarate + NADPH + H+ (R00114, EC 1.4.1.13). Catalysed by glutamate synthase (NADPH) large chain: gltB; glutamate synthase (NADPH) small chain: FAI37_09175.
2-Oxoglutarate <=> Succinyl-CoA. 2-Oxoglutarate + CoA + NAD+ <=> Succinyl-CoA + CO2 + NADH + H+ (R08549, EC 1.2.1.105). Catalysed by 2-oxoglutarate dehydrogenase E1 component: sucA (FAI37_00160); dihydrolipoyl dehydrogenase: lpdA; 2-oxoglutarate dehydrogenase E2 component (dihydrolipoamide succinyltransferase): odhB (FAI37_00155).
4-Aminobutanoate <=> Succinate semialdehyde. 4-Aminobutanoate + 2-Oxoglutarate <=> Succinate semialdehyde + L-Glutamate (R01648, EC 2.6.1.19). Catalysed by 4-aminobutyrate aminotransferase: FAI37_05215, FAI37_19235.
L-Glutamate <=> L-Glutamyl-tRNA(Glu). tRNA(Glu) + L-Glutamate + ATP <=> L-Glutamyl-tRNA(Glu) + Diphosphate + AMP (R05578, EC 6.1.1.17). Catalysed by glutamyl-tRNA synthetase: gltX (FAI37_13085).
L-Glutamyl-tRNA(Glu) <=> (S)-4-Amino-5-oxopentanoate. L-Glutamyl-tRNA(Glu) + NADPH + H+ <=> (S)-4-Amino-5-oxopentanoate + tRNA(Glu) + NADP+ (R04109, EC 1.2.1.70). Catalysed by glutamyl-tRNA reductase: hemA (FAI37_16300).
(S)-4-Amino-5-oxopentanoate <=> 5-Aminolevulinate. 5-Aminolevulinate <=> (S)-4-Amino-5-oxopentanoate (R02272, EC 5.4.3.8). Catalysed by glutamate-1-semialdehyde 2,1-aminomutase: hemL (FAI37_02630).
5-Aminolevulinate <=> Porphobilinogen. 2 5-Aminolevulinate <=> Porphobilinogen + 2 H2O (R00036, EC 4.2.1.24). Catalysed by porphobilinogen synthase: hemB (FAI37_01895).
Porphobilinogen <=> Hydroxymethylbilane. 4 Porphobilinogen + H2O <=> Hydroxymethylbilane + 4 Ammonia (R00084, EC 2.5.1.61). Catalysed by hydroxymethylbilane synthase: hemC (FAI37_07655).
Hydroxymethylbilane <=> Uroporphyrinogen III. Hydroxymethylbilane <=> Uroporphyrinogen III + H2O (R03165, EC 4.2.1.75). Catalysed by uroporphyrinogen-III synthase: hemD (FAI37_07650).
Uroporphyrinogen III <=> Precorrin 2. 2 S-Adenosyl-L-methionine + Uroporphyrinogen III <=> 2 S-Adenosyl-L-homocysteine + Precorrin 2 (R03194, EC 2.1.1.107). Catalysed by uroporphyrin-III C-methyltransferase / precorrin-2 dehydrogenase / sirohydrochlorin ferrochelatase: cobA (FAI37_08510), cobA (FAI37_11335); uroporphyrin-III C-methyltransferase: hemX (FAI37_07645).
Precorrin 2 <=> Sirohydrochlorin. Precorrin 2 + NAD+ <=> Sirohydrochlorin + NADH + H+ (R03947, EC 1.3.1.76). Catalysed by uroporphyrin-III C-methyltransferase / precorrin-2 dehydrogenase / sirohydrochlorin ferrochelatase: cobA.
Isocitrate <=> Glyoxylate. Isocitrate <=> Succinate + Glyoxylate (R00479, EC 4.1.3.1). Catalysed by isocitrate/methylisocitrate lyase: aceA.
3-Phospho-D-glycerate <=> 3-Phosphonooxypyruvate. 3-Phospho-D-glycerate + NAD+ <=> 3-Phosphonooxypyruvate + NADH + H+ (R01513, EC 1.1.1.95). Catalysed by D-3-phosphoglycerate dehydrogenase / 2-oxoglutarate reductase: serA (FAI37_10785).
Glycerone phosphate <=> Methylglyoxal. Glycerone phosphate <=> Methylglyoxal + Orthophosphate (R01016, EC 4.2.3.3). Catalysed by methylglyoxal synthase: mgsA (FAI37_21720).
D-Ribose 5-phosphate <=> 5-Phospho-alpha-D-ribose 1-diphosphate. ATP + D-Ribose 5-phosphate <=> AMP + 5-Phospho-alpha-D-ribose 1-diphosphate (R01049, EC 2.7.6.1). Catalysed by ribose-phosphate pyrophosphokinase: FAI37_16285.
L-Lysine <=> N6-Hydroxy-L-lysine. L-Lysine + Oxygen + NADPH + H+ <=> N6-Hydroxy-L-lysine + NADP+ + H2O (R00448, EC 1.14.13.59). Catalysed by lysine N6-hydroxylase: FAI37_14855.
N6-Hydroxy-L-lysine <=> N6-Acetyl-N6-hydroxy-L-lysine. Acetyl-CoA + N6-Hydroxy-L-lysine <=> CoA + N6-Acetyl-N6-hydroxy-L-lysine (R03168, EC 2.3.1.102). Catalysed by acetyl CoA:N6-hydroxylysine acetyl transferase: FAI37_14865.
N6-Acetyl-N6-hydroxy-L-lysine <=> N2-Citryl-N6-acetyl-N6-hydroxy-L-lysine. Citrate + N6-Acetyl-N6-hydroxy-L-lysine + ATP <=> N2-Citryl-N6-acetyl-N6-hydroxy-L-lysine + AMP + Diphosphate (R10090, EC 6.3.2.38). Catalysed by N2-citryl-N6-acetyl-N6-hydroxylysine synthase: FAI37_14870.
N2-Citryl-N6-acetyl-N6-hydroxy-L-lysine <=> Aerobactin. N2-Citryl-N6-acetyl-N6-hydroxy-L-lysine + N6-Acetyl-N6-hydroxy-L-lysine + ATP <=> Aerobactin + AMP + Diphosphate (R10091, EC 6.3.2.39). Catalysed by aerobactin synthase: FAI37_14860.
L-Serine <=> O-Acetyl-L-serine. L-Serine + Acetyl-CoA <=> O-Acetyl-L-serine + CoA (R00586, EC 2.3.1.30). Catalysed by serine O-acetyltransferase: cysE (FAI37_05965).
Hydrogen sulfide + O-Acetyl-L-serine <=> Acetate + L-Cysteine. O-Acetyl-L-serine + Hydrogen sulfide <=> L-Cysteine + Acetate (R00897, EC 2.5.1.47). Catalysed by cysteine synthase: FAI37_01485, cysK (FAI37_13020).
L-Serine <=> 5,10-Methylenetetrahydromethanopterin. L-Serine + 5,6,7,8-Tetrahydromethanopterin <=> 5,10-Methylenetetrahydromethanopterin + Glycine + H2O (R09099, EC 2.1.2.1). Catalysed by glycine hydroxymethyltransferase: FAI37_12460.
2-Phospho-D-glycerate <=> 3-Phospho-D-glycerate (R01518, EC 5.4.2.11, 5.4.2.12). Catalysed by 2,3-bisphosphoglycerate-dependent phosphoglycerate mutase: gpmA (FAI37_00015); 2,3-bisphosphoglycerate-independent phosphoglycerate mutase: gpmM (FAI37_05990); 2,3-bisphosphoglycerate-dependent phosphoglycerate mutase: gpmB (FAI37_03365).
alpha-D-Glucose 6-phosphate <=> beta-D-Fructose 6-phosphate (R02740, EC 5.3.1.9). Catalysed by glucose-6-phosphate isomerase: FAI37_05350.
4-Hydroxybenzoate <=> Phenol. 4-Hydroxybenzoate <=> Phenol + CO2 (R01238, EC 4.1.1.61). Catalysed by vanillate/4-hydroxybenzoate decarboxylase subunit C: FAI37_11425; flavin prenyltransferase: FAI37_11420, FAI37_13480; vanillate/4-hydroxybenzoate decarboxylase subunit D: FAI37_11430.
Formate <=> CO2. Formate + NAD+ <=> H+ + CO2 + NADH (R00519, EC 1.17.1.9). Catalysed by formate dehydrogenase major subunit: fdnG (FAI37_07110); formate dehydrogenase iron-sulfur subunit: fdxH (FAI37_07105); formate dehydrogenase subunit gamma: fdoI (FAI37_07100).
S-(Hydroxymethyl)glutathione <=> S-Formylglutathione. S-(Hydroxymethyl)glutathione + NAD+ <=> S-Formylglutathione + NADH + H+ (R06983, EC 1.1.1.284). Catalysed by S-(hydroxymethyl)glutathione dehydrogenase / alcohol dehydrogenase: FAI37_18570.
S-Formylglutathione <=> Formate. S-Formylglutathione + H2O <=> Formate + Glutathione (R00527, EC 3.1.2.12). Catalysed by S-formylglutathione hydrolase: fghA (FAI37_14040).
D-Gluconic acid <=> 6-Phospho-D-gluconate. ATP + D-Gluconic acid <=> ADP + 6-Phospho-D-gluconate (R01737, EC 2.7.1.12). Catalysed by gluconokinase: gntK (FAI37_05110).
D-Gluconic acid <=> 2-Keto-D-gluconic acid. D-Gluconic acid + NADP+ <=> 2-Keto-D-gluconic acid + NADPH + H+ (R01739, EC 1.1.1.215). Catalysed by glyoxylate/hydroxypyruvate/2-ketogluconate reductase: ghrB.
2-Dehydro-3-deoxy-D-gluconate <=> (4S)-4,6-Dihydroxy-2,5-dioxohexanoate. 2-Dehydro-3-deoxy-D-gluconate + NAD+ <=> (4S)-4,6-Dihydroxy-2,5-dioxohexanoate + NADH + H+ (R01542, EC 1.1.1.127). Catalysed by 2-dehydro-3-deoxy-D-gluconate 5-dehydrogenase: kduD (FAI37_10990), kduD (FAI37_20230).
L-Aspartate 4-semialdehyde <=> (2S,4S)-4-Hydroxy-2,3,4,5-tetrahydrodipicolinate. L-Aspartate 4-semialdehyde + Pyruvate <=> (2S,4S)-4-Hydroxy-2,3,4,5-tetrahydrodipicolinate + H2O (R10147, EC 4.3.3.7). Catalysed by 4-hydroxy-tetrahydrodipicolinate synthase: dapA (FAI37_12850), FAI37_18845.
L-2,4-Diaminobutanoate <=> 1,3-Diaminopropane. L-2,4-Diaminobutanoate <=> 1,3-Diaminopropane + CO2 (R07650, EC 4.1.1.86). Catalysed by L-2,4-diaminobutyrate decarboxylase: FAI37_14245.
2-Oxohept-3-enedioate <=> 2,4-Dihydroxyhept-2-enedioate. 2-Oxohept-3-enedioate + H2O <=> 2,4-Dihydroxyhept-2-enedioate (R04132, EC 4.2.1.-). Catalysed by 2-oxo-hept-3-ene-1,7-dioate hydratase: hpaH (FAI37_03665).
3-Hydroxypimeloyl-CoA <=> 3-Oxopimeloyl-CoA. 3-Hydroxypimeloyl-CoA + NAD+ <=> 3-Oxopimeloyl-CoA + NADH + H+ (R05305, EC 1.1.1.35). Catalysed by 3-hydroxyacyl-CoA dehydrogenase / enoyl-CoA hydratase / 3-hydroxybutyryl-CoA epimerase: fadJ; 3-hydroxyacyl-CoA dehydrogenase / enoyl-CoA hydratase / 3-hydroxybutyryl-CoA epimerase / enoyl-CoA isomerase: fadB.
3-Oxopimeloyl-CoA <=> Glutaryl-CoA. 3-Oxopimeloyl-CoA + CoA <=> Glutaryl-CoA + Acetyl-CoA (R05586, EC 2.3.1.16). Catalysed by acetyl-CoA acyltransferase: fadA, fadI.
5-Hydroxyisourate <=> 5-Hydroxy-2-oxo-4-ureido-2,5-dihydro-1H-imidazole-5-carboxylate. 5-Hydroxyisourate + H2O <=> 5-Hydroxy-2-oxo-4-ureido-2,5-dihydro-1H-imidazole-5-carboxylate (R06601, EC 3.5.2.17). Catalysed by 5-hydroxyisourate hydrolase: uraH (FAI37_06265), uraH (FAI37_21575).
5-Hydroxy-2-oxo-4-ureido-2,5-dihydro-1H-imidazole-5-carboxylate <=> (S)-Allantoin. 5-Hydroxy-2-oxo-4-ureido-2,5-dihydro-1H-imidazole-5-carboxylate <=> (S)-Allantoin + CO2 (R06604, EC 4.1.1.97). Catalysed by 2-oxo-4-hydroxy-4-carboxy-5-ureidoimidazoline decarboxylase: uraD (FAI37_21580).
(S)-Allantoin <=> Allantoate. (S)-Allantoin + H2O <=> Allantoate (R02425, EC 3.5.2.5). Catalysed by allantoinase: puuE (FAI37_21550).
Urea <=> HCO3- + Ammonia. Urea + 2 H2O <=> HCO3- + 2 Ammonia (R13420, EC 3.5.1.5). Catalysed by urease subunit alpha: ureC (FAI37_10010); urease subunit beta: FAI37_10015; urease subunit gamma: FAI37_10020.
Ammonia <=> L-Glutamine. ATP + L-Glutamate + Ammonia <=> ADP + Orthophosphate + L-Glutamine (R00253, EC 6.3.1.2). Catalysed by glutamine synthetase: FAI37_06990.
Allantoate <=> (S)-Ureidoglycine. Allantoate + H2O <=> (S)-Ureidoglycine + Ammonia + CO2 (R02423, EC 3.5.3.9). Catalysed by allantoate deiminase: hpxK (FAI37_21495).
(S)-Allantoin <=> (R)(-)-Allantoin (R03925, EC 5.1.99.3). Catalysed by allantoin racemase: hpxA (FAI37_21555).
Urate <=> 5-Hydroxyisourate. Urate + NADH + H+ + Oxygen <=> 5-Hydroxyisourate + NAD+ + H2O (R09514, EC 1.14.13.113). Catalysed by FAD-dependent urate hydroxylase: hpxO (FAI37_21585).
Dimethyl sulfide <=> Dimethyl sulfoxide. Dimethyl sulfide + Menaquinone + H2O <=> Dimethyl sulfoxide + Menaquinol (R09501, EC 1.8.5.3). Catalysed by anaerobic dimethyl sulfoxide reductase subunit A: dmsA (FAI37_22025); anaerobic dimethyl sulfoxide reductase subunit B: dmsB (FAI37_22020); anaerobic dimethyl sulfoxide reductase subunit C: FAI37_22015.
3'-Phosphoadenylyl sulfate <=> Adenylyl sulfate. 3'-Phosphoadenylyl sulfate + H2O <=> Adenylyl sulfate + Orthophosphate (R00508, EC 3.1.3.7). Catalysed by 3'(2'), 5'-bisphosphate nucleotidase: cysQ (FAI37_04330).
O-Succinyl-L-homoserine + Hydrogen sulfide <=> L-Homocysteine + Succinate (R01288, EC 2.5.1.48). Catalysed by cystathionine gamma-synthase: metB (FAI37_07345).
Thiosulfate <=> Sulfite. Thiosulfate + Cyanide ion <=> Sulfite + Thiocyanate (R01931, EC 2.8.1.1). Catalysed by thiosulfate/3-mercaptopyruvate sulfurtransferase: sseA (FAI37_12555); thiosulfate sulfurtransferase: glpE (FAI37_08315).
Carbamoyl phosphate <=> Ammonia + CO2. ATP + Ammonia + HCO3- <=> ADP + Carbamoyl phosphate + H2O (R00150, EC 2.7.2.2). Catalysed by carbamate kinase: arcC (FAI37_04055), FAI37_11850.
D-Glucose 1-phosphate <=> UDP-glucose. UTP + D-Glucose 1-phosphate <=> Diphosphate + UDP-glucose (R00289, EC 2.7.7.9). Catalysed by UTP--glucose-1-phosphate uridylyltransferase: galF (FAI37_14520), galU (FAI37_16480).
UDP-glucose <=> UDP-glucuronate. UDP-glucose + H2O + 2 NAD+ <=> UDP-glucuronate + 2 NADH + 2 H+ (R00286, EC 1.1.1.22). Catalysed by UDPglucose 6-dehydrogenase: FAI37_14595.
O-Phospho-L-serine <=> L-Serine. O-Phospho-L-serine + H2O <=> L-Serine + Orthophosphate (R00582, EC 3.1.3.3). Catalysed by phosphoserine phosphatase: FAI37_03410.
(R)-Lactate <=> Pyruvate. (R)-Lactate + NAD+ <=> Pyruvate + NADH + H+ (R00704, EC 1.1.1.28). Catalysed by D-lactate dehydrogenase (quinone): FAI37_14150; D-lactate dehydrogenase: FAI37_18995.
Ethanol <=> Acetaldehyde. Ethanol + NADP+ <=> Acetaldehyde + NADPH + H+ (R00746, EC 1.1.1.2). Catalysed by alcohol/geraniol dehydrogenase (NADP+): FAI37_09200.
Ethanol <=> Acetaldehyde. Ethanol + NAD+ <=> Acetaldehyde + NADH + H+ (R00754, EC 1.1.1.1). Catalysed by S-(hydroxymethyl)glutathione dehydrogenase / alcohol dehydrogenase: FAI37_18570; acetaldehyde dehydrogenase / alcohol dehydrogenase: adhE; alcohol dehydrogenase, propanol-preferring: adhP (FAI37_17765); alcohol dehydrogenase: fucO (FAI37_07160).
D-Fructose 1-phosphate <=> Glycerone phosphate. D-Fructose 1-phosphate <=> Glycerone phosphate + D-Glyceraldehyde (R02568, EC 4.1.2.13). Catalysed by fructose-bisphosphate aldolase, class II: FAI37_04905, fbaA; fructose-bisphosphate aldolase, class I: fbaB.
D-Glucose 1-phosphate <=> alpha-D-Glucose. D-Glucose 1-phosphate + H2O <=> alpha-D-Glucose + Orthophosphate (R00947, EC 3.1.3.10). Catalysed by glucose-1-phosphatase: FAI37_21460; glucose-1-phosphatase: yihX (FAI37_07065).
alpha-D-Glucose <=> beta-D-Glucose (R01602, EC 5.1.3.3). Catalysed by aldose 1-epimerase: galM (FAI37_00010).
beta-D-Glucose <=> beta-D-Glucose 6-phosphate. ATP + beta-D-Glucose <=> ADP + beta-D-Glucose 6-phosphate (R01600, EC 2.7.1.2). Catalysed by glucokinase: FAI37_13145.
alpha-D-Glucose <=> alpha-D-Glucose 6-phosphate. ATP + alpha-D-Glucose <=> ADP + alpha-D-Glucose 6-phosphate (R01786, EC 2.7.1.2). Catalysed by glucokinase: FAI37_13145.
D-Glucose 1-phosphate <=> alpha-D-Glucose 6-phosphate (R00959, EC 5.4.2.2). Catalysed by phosphoglucomutase: FAI37_00270.
Butanal <=> Butanoyl-CoA. Butanal + CoA + NAD+ <=> Butanoyl-CoA + NADH + H+ (R01172, EC 1.2.1.10). Catalysed by acetaldehyde dehydrogenase / alcohol dehydrogenase: adhE.
myo-Inositol <=> 2,4,6/3,5-Pentahydroxycyclohexanone. myo-Inositol + NAD+ <=> 2,4,6/3,5-Pentahydroxycyclohexanone + NADH + H+ (R01183, EC 1.1.1.18). Catalysed by myo-inositol 2-dehydrogenase / D-chiro-inositol 1-dehydrogenase: iolG (FAI37_12695).
2,4,6/3,5-Pentahydroxycyclohexanone <=> 3D-3,5/4-Trihydroxycyclohexane-1,2-dione. 2,4,6/3,5-Pentahydroxycyclohexanone <=> 3D-3,5/4-Trihydroxycyclohexane-1,2-dione + H2O (R02782, EC 4.2.1.44). Catalysed by inosose dehydratase: iolE (FAI37_12725).
3D-3,5/4-Trihydroxycyclohexane-1,2-dione <=> 5-Deoxy-D-glucuronate. 3D-3,5/4-Trihydroxycyclohexane-1,2-dione + H2O <=> 5-Deoxy-D-glucuronate (R08603, EC 3.7.1.22). Catalysed by 3D-(3,5/4)-trihydroxycyclohexane-1,2-dione acylhydrolase (decyclizing): iolD (FAI37_12690).
5-Deoxy-D-glucuronate <=> 2-Deoxy-5-keto-D-gluconic acid (R08503, EC 5.3.1.30). Catalysed by 5-deoxy-glucuronate isomerase: iolB (FAI37_12730).
2-Deoxy-5-keto-D-gluconic acid <=> 2-Deoxy-5-keto-D-gluconic acid 6-phosphate. 2-Deoxy-5-keto-D-gluconic acid + ATP <=> 2-Deoxy-5-keto-D-gluconic acid 6-phosphate + ADP (R05661, EC 2.7.1.92). Catalysed by 5-dehydro-2-deoxygluconokinase: iolC (FAI37_12720).
Benzoyl phosphate <=> Benzoate. Benzoyl phosphate + H2O <=> Benzoate + Orthophosphate (R01421, EC 3.6.1.7). Catalysed by acylphosphatase: FAI37_21690.
D-Glucuronate <=> D-Fructuronate (R01482, EC 5.3.1.12). Catalysed by glucuronate isomerase: uxaC.
Pyridoxine <=> Pyridoxal. Pyridoxine + NADP+ <=> Pyridoxal + NADPH + H+ (R01708, EC 1.1.1.65). Catalysed by pyridoxine 4-dehydrogenase: FAI37_19340.
Pyridoxamine <=> Pyridoxal. Pyridoxamine + H2O + Oxygen <=> Pyridoxal + Ammonia + Hydrogen peroxide (R01710, EC 1.4.3.5). Catalysed by pyridoxamine 5'-phosphate oxidase: pdxH (FAI37_19605).
Pyridoxine <=> Pyridoxal. Pyridoxine + Oxygen <=> Pyridoxal + Hydrogen peroxide (R01711, EC 1.4.3.5). Catalysed by pyridoxamine 5'-phosphate oxidase: pdxH.
L-Homoserine <=> O-Phospho-L-homoserine. ATP + L-Homoserine <=> ADP + O-Phospho-L-homoserine (R01771, EC 2.7.1.39). Catalysed by homoserine kinase: thrB (FAI37_03310).
O-Phospho-L-homoserine <=> L-Threonine. O-Phospho-L-homoserine + H2O <=> L-Threonine + Orthophosphate (R01466, EC 4.2.3.1). Catalysed by threonine synthase: thrC (FAI37_03305).
L-Threonine <=> Glycine. L-Threonine <=> Glycine + Acetaldehyde (R00751, EC 4.1.2.48). Catalysed by threonine aldolase: ltaE (FAI37_22155).
L-Homoserine <=> L-Aspartate 4-semialdehyde. L-Homoserine + NAD+ <=> L-Aspartate 4-semialdehyde + NADH + H+ (R01773, EC 1.1.1.3). Catalysed by bifunctional aspartokinase / homoserine dehydrogenase 1: thrA; bifunctional aspartokinase / homoserine dehydrogenase 2: FAI37_07350.
L-Homoserine <=> L-Aspartate 4-semialdehyde. L-Homoserine + NADP+ <=> L-Aspartate 4-semialdehyde + NADPH + H+ (R01775, EC 1.1.1.3). Catalysed by bifunctional aspartokinase / homoserine dehydrogenase 1: thrA; bifunctional aspartokinase / homoserine dehydrogenase 2: FAI37_07350.
L-Homoserine <=> O-Succinyl-L-homoserine. Succinyl-CoA + L-Homoserine <=> CoA + O-Succinyl-L-homoserine (R01777, EC 2.3.1.46). Catalysed by homoserine O-succinyltransferase/O-acetyltransferase: metA (FAI37_05420).
Pectin <=> Pectate. Pectin + n H2O <=> n Methanol + Pectate (R02362, EC 3.1.1.11). Catalysed by pectinesterase: FAI37_22885.
L-Rhamnose <=> L-Rhamnulose (R02437, EC 5.3.1.14). Catalysed by L-rhamnose isomerase: rhaA (FAI37_07170).
L-Rhamnulose <=> L-Rhamnulose 1-phosphate. ATP + L-Rhamnulose <=> ADP + L-Rhamnulose 1-phosphate (R03014, EC 2.7.1.5). Catalysed by rhamnulokinase: rhaB (FAI37_07175).
L-Rhamnulose 1-phosphate <=> (S)-Lactaldehyde + Glycerone phosphate. L-Rhamnulose 1-phosphate <=> Glycerone phosphate + (S)-Lactaldehyde (R02263, EC 4.1.2.19). Catalysed by rhamnulose-1-phosphate aldolase: rhaD (FAI37_07165).
D-Mannonate <=> D-Fructuronate. D-Mannonate + NAD+ <=> D-Fructuronate + NADH + H+ (R02454, EC 1.1.1.57). Catalysed by fructuronate reductase: FAI37_19035.
4-Hydroxyphenylacetate <=> 3,4-Dihydroxyphenylacetate. 4-Hydroxyphenylacetate + Oxygen + NADH + H+ <=> 3,4-Dihydroxyphenylacetate + NAD+ + H2O (R02698, EC 1.14.14.9). Catalysed by 4-hydroxyphenylacetate 3-monooxygenase: hpaB (FAI37_03685); flavin reductase (NADH): FAI37_03690.
N-Succinyl-LL-2,6-diaminoheptanedioate <=> LL-2,6-Diaminoheptanedioate. N-Succinyl-LL-2,6-diaminoheptanedioate + H2O <=> Succinate + LL-2,6-Diaminoheptanedioate (R02734, EC 3.5.1.18). Catalysed by succinyl-diaminopimelate desuccinylase: dapE (FAI37_12885).
LL-2,6-Diaminoheptanedioate <=> meso-2,6-Diaminoheptanedioate (R02735, EC 5.1.1.7). Catalysed by diaminopimelate epimerase: dapF (FAI37_07680).
meso-2,6-Diaminoheptanedioate <=> L-Lysine. meso-2,6-Diaminoheptanedioate <=> L-Lysine + CO2 (R00451, EC 4.1.1.20). Catalysed by diaminopimelate decarboxylase: lysA (FAI37_11020).
Oxamate + Carbamoyl phosphate <=> Oxalureate. Carbamoyl phosphate + Oxamate <=> Orthophosphate + Oxalureate (R02937, EC 2.1.3.5). Catalysed by oxamate carbamoyltransferase: FAI37_21540.
D-Fructose <=> D-Fructose 1-phosphate. Protein N(pi)-phospho-L-histidine + D-Fructose <=> Protein histidine + D-Fructose 1-phosphate (R03232, EC 2.7.1.202). Catalysed by fructose PTS system EIIBC or EIIC component: FAI37_04140, fruA (FAI37_14010).
2-Carboxy-2,5-dihydro-5-oxofuran-2-acetate <=> 2-Oxo-2,3-dihydrofuran-5-acetate. 2-Carboxy-2,5-dihydro-5-oxofuran-2-acetate <=> 2-Oxo-2,3-dihydrofuran-5-acetate + CO2 (R03470, EC 4.1.1.44). Catalysed by 4-carboxymuconolactone decarboxylase: FAI37_03755, FAI37_06415, FAI37_18110.
Geraniol <=> Geranial. Geraniol + NADP+ <=> Geranial + NADPH + H+ (R03581, EC 1.1.1.183). Catalysed by alcohol/geraniol dehydrogenase (NADP+): FAI37_09200.
7-Methyl-3-oxo-6-octenoyl-CoA <=> 5-Methylhex-4-enoyl-CoA + Acetyl-CoA. 7-Methyl-3-oxo-6-octenoyl-CoA + CoA <=> 5-Methylhex-4-enoyl-CoA + Acetyl-CoA (R08091, EC 2.3.1.16). Catalysed by acetyl-CoA acyltransferase: fadA, fadI.
(2E)-5-Methylhexa-2,4-dienoyl-CoA <=> 3-Hydroxy-5-methylhex-4-enoyl-CoA. (2E)-5-Methylhexa-2,4-dienoyl-CoA + H2O <=> 3-Hydroxy-5-methylhex-4-enoyl-CoA (R08093, EC 4.2.1.17). Catalysed by enoyl-CoA hydratase: FAI37_18920; 3-hydroxyacyl-CoA dehydrogenase / enoyl-CoA hydratase / 3-hydroxybutyryl-CoA epimerase: fadJ; 3-hydroxyacyl-CoA dehydrogenase / enoyl-CoA hydratase / 3-hydroxybutyryl-CoA epimerase / enoyl-CoA isomerase: fadB.
3-Hydroxy-5-methylhex-4-enoyl-CoA <=> 5-Methyl-3-oxo-4-hexenoyl-CoA. 3-Hydroxy-5-methylhex-4-enoyl-CoA + NAD+ <=> 5-Methyl-3-oxo-4-hexenoyl-CoA + NADH + H+ (R08094, EC 1.1.1.35). Catalysed by 3-hydroxyacyl-CoA dehydrogenase / enoyl-CoA hydratase / 3-hydroxybutyryl-CoA epimerase: fadJ; 3-hydroxyacyl-CoA dehydrogenase / enoyl-CoA hydratase / 3-hydroxybutyryl-CoA epimerase / enoyl-CoA isomerase: fadB.
5-Methyl-3-oxo-4-hexenoyl-CoA <=> 3-Methylcrotonyl-CoA. 5-Methyl-3-oxo-4-hexenoyl-CoA + CoA <=> 3-Methylcrotonyl-CoA + Acetyl-CoA (R08095, EC 2.3.1.16). Catalysed by acetyl-CoA acyltransferase: fadA, fadI.
4-Hydroxyphenylglyoxylate <=> 4-Hydroxybenzaldehyde. 4-Hydroxyphenylglyoxylate <=> 4-Hydroxybenzaldehyde + CO2 (R02672, EC 4.1.1.7). Catalysed by benzoylformate decarboxylase: FAI37_00845.
O-Phospho-L-serine <=> 3-Phosphonooxypyruvate. O-Phospho-L-serine + 2-Oxoglutarate <=> 3-Phosphonooxypyruvate + L-Glutamate (R04173, EC 2.6.1.52). Catalysed by phosphoserine aminotransferase: serC (FAI37_21975).
2,3,4,5-Tetrahydrodipicolinate <=> (2S,4S)-4-Hydroxy-2,3,4,5-tetrahydrodipicolinate. 2,3,4,5-Tetrahydrodipicolinate + NAD+ + H2O <=> (2S,4S)-4-Hydroxy-2,3,4,5-tetrahydrodipicolinate + NADH + H+ (R04198, EC 1.17.1.8). Catalysed by 4-hydroxy-tetrahydrodipicolinate reductase: dapB (FAI37_03210).
2,3,4,5-Tetrahydrodipicolinate <=> (2S,4S)-4-Hydroxy-2,3,4,5-tetrahydrodipicolinate. 2,3,4,5-Tetrahydrodipicolinate + NADP+ + H2O <=> (2S,4S)-4-Hydroxy-2,3,4,5-tetrahydrodipicolinate + NADPH + H+ (R04199, EC 1.17.1.8). Catalysed by 4-hydroxy-tetrahydrodipicolinate reductase: dapB.
Protoanemonin <=> cis-Acetylacrylate. Protoanemonin + H2O <=> cis-Acetylacrylate (R05510, EC 3.1.1.45). Catalysed by carboxymethylenebutenolidase: FAI37_07770.
2,3,4,5-Tetrahydrodipicolinate <=> N-Succinyl-2-L-amino-6-oxoheptanedioate. Succinyl-CoA + 2,3,4,5-Tetrahydrodipicolinate + H2O <=> CoA + N-Succinyl-2-L-amino-6-oxoheptanedioate (R04365, EC 2.3.1.117). Catalysed by 2,3,4,5-tetrahydropyridine-2,6-dicarboxylate N-succinyltransferase: dapD (FAI37_02565).
N-Succinyl-LL-2,6-diaminoheptanedioate <=> N-Succinyl-2-L-amino-6-oxoheptanedioate. N-Succinyl-LL-2,6-diaminoheptanedioate + 2-Oxoglutarate <=> N-Succinyl-2-L-amino-6-oxoheptanedioate + L-Glutamate (R04475, EC 2.6.1.17). Catalysed by acetylornithine/N-succinyldiaminopimelate aminotransferase: FAI37_08545.
cis-4-Carboxymethylenebut-2-en-4-olide <=> 2-Maleylacetate. cis-4-Carboxymethylenebut-2-en-4-olide + H2O <=> 2-Maleylacetate (R03893, EC 3.1.1.45). Catalysed by carboxymethylenebutenolidase: FAI37_07770.
Chloroacetaldehyde <=> Chloroacetic acid. Chloroacetaldehyde + NAD+ + H2O <=> Chloroacetic acid + NADH + H+ (R05286, EC 1.2.1.3). Catalysed by aldehyde dehydrogenase (NAD+): FAI37_03795.
Chloroacetic acid <=> Glycolate. Chloroacetic acid + H2O <=> Glycolate + Hydrochloric acid (R05287, EC 3.8.1.3). Catalysed by haloacetate dehalogenase: FAI37_19495.
trans-3-Chloro-2-propene-1-ol <=> trans-3-Chloroallyl aldehyde. trans-3-Chloro-2-propene-1-ol + NAD+ <=> trans-3-Chloroallyl aldehyde + NADH + H+ (R05233, EC 1.1.1.1). Catalysed by S-(hydroxymethyl)glutathione dehydrogenase / alcohol dehydrogenase: FAI37_18570; acetaldehyde dehydrogenase / alcohol dehydrogenase: adhE; alcohol dehydrogenase, propanol-preferring: adhP; alcohol dehydrogenase: fucO.
trans-3-Chloroallyl aldehyde <=> trans-3-Chloroacrylic acid. trans-3-Chloroallyl aldehyde + H2O <=> trans-3-Chloroacrylic acid + 2 H+ (R05237, EC 1.2.1.3). Catalysed by aldehyde dehydrogenase (NAD+): FAI37_03795.
cis-3-Chloro-2-propene-1-ol <=> cis-3-Chloroallyl aldehyde. cis-3-Chloro-2-propene-1-ol + NAD+ <=> cis-3-Chloroallyl aldehyde + NADH + H+ (R05234, EC 1.1.1.1). Catalysed by S-(hydroxymethyl)glutathione dehydrogenase / alcohol dehydrogenase: FAI37_18570; acetaldehyde dehydrogenase / alcohol dehydrogenase: adhE; alcohol dehydrogenase, propanol-preferring: adhP; alcohol dehydrogenase: fucO.
cis-3-Chloroallyl aldehyde <=> cis-3-Chloroacrylic acid. cis-3-Chloroallyl aldehyde + H2O <=> cis-3-Chloroacrylic acid + 2 H+ (R05238, EC 1.2.1.3). Catalysed by aldehyde dehydrogenase (NAD+): FAI37_03795.
Phenylacetaldehyde <=> Phenylacetic acid. Phenylacetaldehyde + NAD+ + H2O <=> Phenylacetic acid + NADH + H+ (R02536, EC 1.2.1.39). Catalysed by phenylacetaldehyde dehydrogenase: FAI37_18965.
Benzoylacetyl-CoA <=> Benzoyl-CoA. Benzoylacetyl-CoA + CoA <=> Benzoyl-CoA + Acetyl-CoA (R05506, EC 2.3.1.16). Catalysed by acetyl-CoA acyltransferase: fadA, fadI.
Phenylpropanoate <=> cis-3-(Carboxy-ethyl)-3,5-cyclo-hexadiene-1,2-diol. Phenylpropanoate + Oxygen + NADH + H+ <=> cis-3-(Carboxy-ethyl)-3,5-cyclo-hexadiene-1,2-diol + NAD+ (R06782, EC 1.14.12.19). Catalysed by 3-phenylpropionate/trans-cinnamate dioxygenase ferredoxin reductase component: FAI37_10680.
cis-2-Chloro-4-carboxymethylenebut-2-en-1,4-olide <=> 2-Chloromaleylacetate. cis-2-Chloro-4-carboxymethylenebut-2-en-1,4-olide + H2O <=> 2-Chloromaleylacetate (R05511, EC 3.1.1.45). Catalysed by carboxymethylenebutenolidase: FAI37_07770.
trans-4-Carboxymethylenebut-2-en-4-olide <=> 2-Maleylacetate. trans-4-Carboxymethylenebut-2-en-4-olide + H2O <=> 2-Maleylacetate (R06838, EC 3.1.1.45). Catalysed by carboxymethylenebutenolidase: FAI37_07770.
D-Mannonate <=> 2-Dehydro-3-deoxy-D-gluconate. D-Mannonate <=> 2-Dehydro-3-deoxy-D-gluconate + H2O (R05606, EC 4.2.1.8). Catalysed by mannonate dehydratase: uxuA (FAI37_13980); mannonate dehydratase: FAI37_19050.
2,5-Dichloro-carboxymethylenebut-2-en-4-olide <=> 2,5-Dichloro-4-oxohex-2-enedioate. 2,5-Dichloro-carboxymethylenebut-2-en-4-olide + H2O <=> 2,5-Dichloro-4-oxohex-2-enedioate (R06835, EC 3.1.1.45). Catalysed by carboxymethylenebutenolidase: FAI37_07770.
1-Hydroxymethylnaphthalene <=> 1-Naphthaldehyde. 1-Hydroxymethylnaphthalene + NAD+ <=> 1-Naphthaldehyde + NADH + H+ (R06917, EC 1.1.1.1). Catalysed by S-(hydroxymethyl)glutathione dehydrogenase / alcohol dehydrogenase: FAI37_18570; acetaldehyde dehydrogenase / alcohol dehydrogenase: adhE; alcohol dehydrogenase, propanol-preferring: adhP; alcohol dehydrogenase: fucO.
(2-Naphthyl)methanol <=> 2-Naphthaldehyde. (2-Naphthyl)methanol + NAD+ <=> 2-Naphthaldehyde + NADH + H+ (R06927, EC 1.1.1.1). Catalysed by S-(hydroxymethyl)glutathione dehydrogenase / alcohol dehydrogenase: FAI37_18570; acetaldehyde dehydrogenase / alcohol dehydrogenase: adhE; alcohol dehydrogenase, propanol-preferring: adhP; alcohol dehydrogenase: fucO.
alpha-Oxo-benzeneacetic acid <=> Benzaldehyde. alpha-Oxo-benzeneacetic acid <=> Benzaldehyde + CO2 (R01764, EC 4.1.1.7). Catalysed by benzoylformate decarboxylase: FAI37_00845.
Trinitrotoluene <=> 4-Hydroxylamino-2,6-dinitrotoluene. Trinitrotoluene + 2 NADPH + 2 H+ <=> 4-Hydroxylamino-2,6-dinitrotoluene + 2 NADP+ + H2O (R08014, EC 1.-.-.-). Catalysed by nitroreductase: nfsA (FAI37_22355); nitroreductase / dihydropteridine reductase: nfsB (FAI37_01010).
Trinitrotoluene <=> 4-Hydroxylamino-2,6-dinitrotoluene. Trinitrotoluene + 2 NADH + 2 H+ <=> 4-Hydroxylamino-2,6-dinitrotoluene + 2 NAD+ + H2O (R08017, EC 1.-.-.-). Catalysed by nitroreductase: nfsA; nitroreductase / dihydropteridine reductase: nfsB.
Trinitrotoluene <=> 2-Hydroxylamino-4,6-dinitrotoluene. Trinitrotoluene + 2 NADH + 2 H+ <=> 2-Hydroxylamino-4,6-dinitrotoluene + 2 NAD+ + H2O (R08042, EC 1.-.-.-). Catalysed by nitroreductase: nfsA; nitroreductase / dihydropteridine reductase: nfsB.
Nerol <=> cis-Citral. Nerol + NADP+ <=> cis-Citral + NADPH + H+ (R08083, EC 1.1.1.183). Catalysed by alcohol/geraniol dehydrogenase (NADP+): FAI37_09200.
5-Fluoromuconolactone <=> 2-Maleylacetate. 5-Fluoromuconolactone + H2O <=> 2-Maleylacetate + Hydrofluoric acid (R08120, EC 3.1.1.45). Catalysed by carboxymethylenebutenolidase: FAI37_07770.
4-Fluoromuconolactone <=> 2-Maleylacetate. 4-Fluoromuconolactone + H2O <=> 2-Maleylacetate + Hydrofluoric acid (R08121, EC 3.1.1.45). Catalysed by carboxymethylenebutenolidase: FAI37_07770.
L-Fucose <=> L-Fucono-1,5-lactone. L-Fucose + NAD+ <=> L-Fucono-1,5-lactone + NADH + H+ (R08926, EC 1.1.1.122). Catalysed by D-threo-aldose 1-dehydrogenase: FAI37_06285.
2,3,5-Trichlorodienelactone <=> 2,3,5-Trichloromaleylacetate. 2,3,5-Trichlorodienelactone + H2O <=> 2,3,5-Trichloromaleylacetate (R09136, EC 3.1.1.45). Catalysed by carboxymethylenebutenolidase: FAI37_07770.
3-Chloro-2-methyldienelactone <=> 3-Chloro-2-methylmaleylacetate. 3-Chloro-2-methyldienelactone + H2O <=> 3-Chloro-2-methylmaleylacetate (R09220, EC 3.1.1.45). Catalysed by carboxymethylenebutenolidase: FAI37_07770.
2-Chloro-5-methyl-cis-dienelactone <=> 2-Chloro-5-methylmaleylacetate. 2-Chloro-5-methyl-cis-dienelactone + H2O <=> 2-Chloro-5-methylmaleylacetate (R09222, EC 3.1.1.45). Catalysed by carboxymethylenebutenolidase: FAI37_07770.
Gallate <=> 1,2,3-Trihydroxybenzene. Gallate <=> 1,2,3-Trihydroxybenzene + CO2 (R03247, EC 4.1.1.59). Catalysed by gallate decarboxylase subunit C: FAI37_18015.
1D-chiro-Inositol <=> 1-Keto-D-chiro-inositol. 1D-chiro-Inositol + NAD+ <=> 1-Keto-D-chiro-inositol + NADH + H+ (R09951, EC 1.1.1.369). Catalysed by myo-inositol 2-dehydrogenase / D-chiro-inositol 1-dehydrogenase: iolG.
Methanesulfonic acid <=> Sulfite. Methanesulfonic acid + Reduced FMN + Oxygen <=> FMN + Sulfite + H2O + Formaldehyde (R10206, EC 1.14.14.34, 1.14.14.5). Catalysed by FMN reductase: ssuE (FAI37_21825); alkanesulfonate monooxygenase: ssuD (FAI37_21835).
Oxamate <=> Ammonia + Oxalate. Oxamate + H2O <=> Oxalate + Ammonia (R11617, EC 3.5.1.126). Catalysed by oxamate amidohydrolase: hpxW (FAI37_21530).
3,24-Dioxocholest-4-en-26-oyl-CoA <=> 3-Oxochol-4-en-24-oyl-CoA. 3,24-Dioxocholest-4-en-26-oyl-CoA + CoA <=> 3-Oxochol-4-en-24-oyl-CoA + Propanoyl-CoA (R13467, EC 2.3.1.16). Catalysed by acetyl-CoA acyltransferase: fadA, fadI.
3,22-Dioxochol-4-en-24-oyl-CoA <=> 3-Oxopregnene-20-carboxyl-CoA. 3,22-Dioxochol-4-en-24-oyl-CoA + CoA <=> 3-Oxopregnene-20-carboxyl-CoA + Acetyl-CoA (R13471, EC 2.3.1.16). Catalysed by acetyl-CoA acyltransferase: fadA, fadI.
3-[(3aS,4S,5R,7aS)-5-Hydroxy-7a-methyl-1-oxooctahydro-1H-inden-4-yl]-3-oxopropanoyl-CoA <=> (3aS,4S,5R,7aS)-5-Hydroxy-7a-methyl-1-oxooctahydro-1H-indene-4-carboxyl-CoA + Acetyl-CoA. 3-[(3aS,4S,5R,7aS)-5-Hydroxy-7a-methyl-1-oxooctahydro-1H-inden-4-yl]-3-oxopropanoyl-CoA + CoA <=> (3aS,4S,5R,7aS)-5-Hydroxy-7a-methyl-1-oxooctahydro-1H-indene-4-carboxyl-CoA + Acetyl-CoA (R13479, EC 2.3.1.16). Catalysed by acetyl-CoA acyltransferase: fadA, fadI.
9-Carboxy-6-methyl-3,7-dioxononanoyl-CoA <=> 7-Carboxy-4-methyl-5-oxoheptanoyl-CoA. 9-Carboxy-6-methyl-3,7-dioxononanoyl-CoA + CoA <=> 7-Carboxy-4-methyl-5-oxoheptanoyl-CoA + Acetyl-CoA (R13483, EC 2.3.1.16). Catalysed by acetyl-CoA acyltransferase: fadA, fadI.

[Other genes on the map]
kduI (FAI37_10985): 5-dehydro-4-deoxy-D-glucuronate isomerase [K01815; EC 5.3.1.17]
fdx (FAI37_12530): ferredoxin, 2Fe-2S [K04755]
FAI37_11005: cupin domain-containing protein [K26933; EC 4.2.99.25]

The pathway described above: Microbial metabolism in diverse environments - Enterobacter bugandensis
KEGG pathway ebg01120

[Modules complete in this genome]
Pentose phosphate pathway (Pentose phosphate cycle) (M00004)
Pentose phosphate pathway, oxidative phase, glucose-6P => ribulose-5P (M00006)
Pentose phosphate pathway, non-oxidative phase, fructose-6P => ribose-5P (M00007)
Entner-Doudoroff pathway, glucose-6P => glyceraldehyde-3P + pyruvate (M00008)
Assimilatory sulfate reduction, sulfate => H2S (M00176)
Homoprotocatechuate degradation, homoprotocatechuate => 2-oxohept-3-enedioate (M00533)
Ascorbate degradation, ascorbate => D-xylulose-5P (M00550)
Assimilatory nitrate reduction, nitrate => ammonia (M00531)
Dissimilatory nitrate reduction, nitrate => ammonia (M00530)
Galacturonate degradation, bacteria, galacturonate => pyruvate + glyceraldehyde-3P (M00631)
Phosphate acetyltransferase-acetate kinase pathway, acetyl-CoA => acetate (M00579)
CAM (Crassulacean acid metabolism), dark (M00168)
